2702.104 (emmamglass/Gardnerella_Pangenome): Phenylalanine, tyrosine and tryptophan biosynthesis
Organism: Gardnerella vaginalis
12 reactions and 13 genes.
The model file names no subsystems; reactions are grouped by the subsystem or pathway that their identifiers have in BiGG, VMH, KEGG or MetaCyc, so a group may be only a fragment of its pathway.
The model names genes by KEGG entries, such as gvh:HMPREF9231_0415. These are probably homologs, not this organism's own genes.

1. L-Arogenate hydro-lyase (decarboxylating), EC 4.2.1.51, 4.2.1.91
   Pretyrosine + H+ => L-Phenylalanine + H2O + CO2  (cytosol)
   Genes: gvh:HMPREF9231_0415 or bbay:A4V04_08065 or vbr:A6E01_16510

2. Shikimate 5-Dehydrogenase, EC 1.1.1.25, 1.1.1.282
   Shikimate + NADP <=> 3-Dehydroshikimate + NADPH + H+  (cytosol)
   Genes: gvg:HMPREF0421_20764 or ptp:RCA23_c30470

3. 3-DEHYDROQUINATE-DEHYDRATASE-RXN, EC 4.2.1.10
   5-Dehydroquinate <=> H2O + 3-Dehydroshikimate  (cytosol)
   Genes: gvh:HMPREF9231_0451

4. ATP:shikimate 3-phosphotransferase, EC 2.7.1.71
   ATP + Shikimate <=> 3-phosphoshikimate + ADP + H+  (cytosol)
   Genes: gvg:HMPREF0421_21086

5. 3-Phosphoshikimate 1-Carboxyvinyltransferase, EC 2.5.1.19
   Phosphoenolpyruvate + 3-phosphoshikimate => Phosphate + 5-O--1-Carboxyvinyl-3-phosphoshikimate  (cytosol)
   Genes: gvh:HMPREF9231_0977

6. Chorismate Synthase, EC 4.2.3.5
   5-O--1-Carboxyvinyl-3-phosphoshikimate => Phosphate + Chorismate  (cytosol)
   Genes: gvg:HMPREF0421_21087

7. Chorismate Mutase, EC 5.4.99.5
   Chorismate => Prephenate  (cytosol)
   Genes: gvh:HMPREF9231_0415 or gvg:HMPREF0421_20057

8. Prephenate Dehydrogenase, EC 1.3.1.12
   Prephenate + NAD => p-hydroxyphenylpyruvate + NADH + CO2  (cytosol)
   Genes: gvg:HMPREF0421_21121

9. Prephenate Dehydratase, EC 4.2.1.51, 4.2.1.91
   H+ + Prephenate => Phenylpyruvate + H2O + CO2  (cytosol)
   Genes: gvh:HMPREF9231_0415 or bbay:A4V04_08065 or vbr:A6E01_16510

10. Dahpsyn-Rxn.N, EC 2.5.1.54, 4.1.2.15
   D-Erythrose4-phosphate + H2O + Phosphoenolpyruvate => Phosphate + DAHP  (cytosol)
   Genes: gvg:HMPREF0421_20347

11. 3-Dehydroquinate-Synthase-Rxn.D, EC 4.2.3.4
   DAHP => 5-Dehydroquinate + Phosphate  (cytosol)
   Genes: gvg:HMPREF0421_21086

12. ANPRT, EC 2.4.2.18
   Anthranilate + PRPP => N-5-phosphoribosyl-anthranilate + PPi + H+  (cytosol)
   Genes: daa:AKL17_1428